Glycerolipid metabolism in Streptobacillus moniliformis (strain ATCC 14647 / DSM 12112 / NCTC 10651 / 9901)
Subsystem of Path2Models BMID000000140331, a genome-scale metabolic model of Streptobacillus moniliformis (strain ATCC 14647 / DSM 12112 / NCTC 10651 / 9901). It holds 5 reactions and 5 genes.
The model assigns no subsystems; reactions are grouped by the KEGG pathway of their KEGG reaction, so a group may be only a fragment of its pathway. Arrows are two-way because the pipeline did not curate directions.

1. UDPglucose:1,2-diacylglycerol 3-D-glucosyltransferase (MNXR57071_i), EC 2.4.1.157
   H(+) + UDP + 3-D-Glucosyl-1,2-diacylglycerol <-> UDP-D-glucose(2-) + 1,2-diacyl-sn-glycerol  (intracellular)
   Genes: SMON_RS04200 [Smon_0825]

2. ATP:1,2-diacylglycerol 3-phosphotransferase (MNXR1417_i), EC 2.7.1.107
   H(+) + a 1,2-diacylglycerol-3-phosphate + ADP <-> ATP + 1,2-diacyl-sn-glycerol  (intracellular)
   Genes: SMON_RS02725 [Smon_0531] or MetaCyc_GHY8_555_MONOMER

3. 1,2-diacyl-sn-glycerol 3-phosphate phosphohydrolase (MNXR4097_i), EC 3.1.3.4, 3.1.3.81
   1,2-diacyl-sn-glycerol + phosphate <-> a 1,2-diacylglycerol-3-phosphate + H2O  (intracellular)
   Genes: SMON_RS02725 [Smon_0531]

4. acyl-CoA:1-acyl-sn-glycerol-3-phosphate 2-O-acyltransferase (MNXR7806_i), EC 2.3.1.51
   a 1,2-diacylglycerol-3-phosphate + CoA <-> 1-acyl-sn-glycerol 3-phosphate + acyl-CoA  (intracellular)

5. acyl-CoA:sn-glycerol-3-phosphate 1-O-acyltransferase (MNXR6027_i), EC 2.3.1.15
   CoA + 1-acyl-sn-glycerol 3-phosphate <-> acyl-CoA + sn-glycerol 3-phosphate(2-)  (intracellular)
   Genes: plsY [Smon_0575] or MetaCyc_GHY8_602_MONOMER

Genes: SMON_RS04200, plsY, MetaCyc_GHY8_602_MONOMER, SMON_RS02725, MetaCyc_GHY8_555_MONOMER